Folate biosynthesis in Bifidobacterium crudilactis
Subsystem of 327277.0 (lanl/friendlyNets), a genome-scale metabolic model of Bifidobacterium crudilactis. It holds 5 reactions and 4 genes.
The model file names no subsystems; reactions are grouped by the subsystem or pathway that their identifiers have in BiGG, VMH, KEGG or MetaCyc, so a group may be only a fragment of its pathway.

- 2,5-Diamino-6-(5'-triphosphoryl-3',4'-trihydroxy-2'-oxopentyl)- amino-4-oxopyrimidine => 7,8-Dihydroneopterin 3'-triphosphate + H2O in the cytosol. 2-Amino-4-hydroxy-6-(erythro-1,2,3-trihydroxypropyl) dihydropteridine triphosphate hydrolase (EC 3.5.4.16), encoded by NLT80268.1.
- 3 H2O + 7,8-Dihydroneopterin 3'-triphosphate => Dihydroneopterin + 3 Phosphate + 3 H+ in the cytosol. 2-Amino-4-hydroxy-6-(erythro-1,2,3-trihydroxypropyl) dihydropteridine triphosphate phosphohydrolase (alkaline optimum) (EC 3.1.3.1), encoded by NLT80112.1.
- ADC => ABEE + Pyruvate + H+ in the cytosol. 4-amino-4-deoxychorismate pyruvate-lyase (EC 4.1.3.38), encoded by NLT79064.1.
- Dihydropteroate + ATP + L-Glutamate => ADP + Phosphate + H+ + Dihydrofolate in the cytosol. 7,8-dihydropteroate:L-glutamate ligase (ADP-forming) (EC 6.3.2.12, 6.3.2.17), encoded by NLT79802.1 and NLT79802.1.
- ATP + L-Glutamate + Tetrahydrofolate => THF-L-glutamate + ADP + Phosphate + H+ in the cytosol. Tetrahydrofolate:L-glutamate gamma-ligase (ADP-forming) (EC 6.3.2.17), encoded by NLT79802.1.